Carbapenem biosynthesis - Klebsiella pneumoniae blaNDM-1
KEGG pathway kpb00332
Organism: Klebsiella pneumoniae blaNDM-1 (Prokaryotes > Bacteria > Enterobacteria > Klebsiella)
The steps and any description are KEGG's general ones. This genome's genes are matched to them by orthology.
Class: Metabolism > Biosynthesis of other secondary metabolites

Carbapenems are broad-spectrum beta-lactam antibiotics, which are often considered as the antibiotics of last resort. A naturally occurring carbapenem, thienamycin, was first discovered in Streptomyces cattleya. This diagram shows how a simple carbapenem, carbapenem-3-carboxylate, is synthesized from malonyl-CoA and pyrroline-5-carboxylate. For structurally complex carbapenems, such as thienamycin, olivanic acid, epi-thienamycin and carbapenems of the OA-6129 group, uncertainty remains about the mechanism and timing for the inversion of the C-5 carbapenam bridgehead, the desaturation of the C-2/C-3 bond and the attachment of the C-2 and C-6 side chains.

Reactions:
- L-Glutamate => L-Glutamyl 5-phosphate. ATP + L-Glutamate <=> ADP + L-Glutamyl 5-phosphate (R00239, EC 2.7.2.11). Catalysed by glutamate 5-kinase: FH42_22305.
- L-Glutamyl 5-phosphate => L-Glutamate 5-semialdehyde. L-Glutamate 5-semialdehyde + Orthophosphate + NADP+ <=> L-Glutamyl 5-phosphate + NADPH + H+ (R03313, EC 1.2.1.41). Catalysed by glutamate-5-semialdehyde dehydrogenase: FH42_22300.

Compounds on the reference map, across all species:
CoA; L-Glutamate; Malonyl-CoA; L-Cysteine; L-Proline; Pantetheine; Pantetheine 4'-phosphate; L-Glutamate 5-semialdehyde; L-Glutamyl 5-phosphate; (S)-1-Pyrroline-5-carboxylate; Thienamycin; (5R)-Carbapen-2-em-3-carboxylate; Epithienamycin E; (2S,5S)-trans-Carboxymethylproline; (3S,5S)-Carbapenam-3-carboxylic acid; 8-Dehydroxythienamycin; Northienamycin; OA-6129 B1; OA-6129 B2; N-Acetylthienamycin; Epithienamycin F; OA-6129 A; OA-6129 C; MM 4550; Deacetylepithienamycin F; C20817; C20818; C20819; 2,3-Dihydrothienamycin; C20821; C20822; C20823

Related pathways:
- Arginine and proline metabolism
